One subsystem of 407148.6 (emmamglass/Bacterial_Pathogens_GENRE_Database), a genome-scale metabolic model of Campylobacter jejuni subsp. jejuni 81116: 11 reactions and 12 genes.
The model file names no subsystems; reactions are grouped by the subsystem or pathway that their identifiers have in BiGG, VMH, KEGG or MetaCyc, so a group may be only a fragment of its pathway.
The model names genes by KEGG entries, such as cju:C8J_0989. These are probably homologs, not this organism's own genes.

- N-Succinyl-L-2,6-diaminopimelate + H2O ⇌ Succinate + LL-2,6-Diaminopimelate in the cytosol. N-Succinyl-LL-2,6-diaminoheptanedioate amidohydrolase (EC 3.5.1.18), encoded by cju:C8J_0989.
- 2-Oxoglutarate + LL-2,6-Diaminopimelate → tetrahydrodipicolinate + H2O + L-Glutamate + H+ in the cytosol. Ll-Dap Aminotransferase (EC 2.6.1.83), encoded by tid:Thein_0755.
- N-Succinyl-L-2,6-diaminopimelate + 2-Oxoglutarate ⇌ N-Succinyl-L-2-amino-6-oxopimelate + L-Glutamate in the cytosol. N-Succinyl-L-2,6-Diaminoheptanedioate:2-Oxoglutarate Amino-Transferase (EC 2.6.1.17), encoded by cjv:MTVDSCj20_0205.
- H2O + Succinyl-CoA + tetrahydrodipicolinate ⇌ N-Succinyl-L-2-amino-6-oxopimelate + CoA in the cytosol. Succinyl-Coa:2,3,4,5-Tetrahydropyridine-2,6-Dicarboxylate N-Succinyltransferase (EC 2.3.1.117), encoded by cju:C8J_1506.
- NAD + tetrahydrodipicolinate ⇌ Dihydrodipicolinate + NADH + H+ in the cytosol. (S)-2,3,4,5-tetrahydropyridine-2,6-dicarboxylate:NAD(P)+ oxidoreductase (EC 1.3.1.26), encoded by cju:C8J_0186.
- NADP + tetrahydrodipicolinate ⇌ NADPH + H+ + Dihydrodipicolinate in the cytosol. (S)-2,3,4,5-tetrahydropyridine-2,6-dicarboxylate:NAD(P)+ oxidoreductase (EC 1.3.1.26), encoded by cju:C8J_0186.
- LL-2,6-Diaminopimelate ⇌ meso-2,6-Diaminopimelate in the cytosol. DAPE (EC 5.1.1.7), encoded by cju:C8J_1430.
- H+ + meso-2,6-Diaminopimelate → CO2 + L-Lysine in the cytosol. DAP-decarboxylase (EC 4.1.1.20), encoded by cju:C8J_0291.
- Saccharopine + H2O + NAD ⇌ NADH + 2-Oxoglutarate + L-Lysine + H+ in the cytosol. N6-(L-1,3-Dicarboxypropyl)-L-Lysine:Nad+ Oxidoreductase (L-Lysine-Forming) (EC 1.5.1.7), encoded by cju:C8J_0166.
- ATP + meso-2,6-Diaminopimelate + UDP-N-acetylmuramoyl-L-alanyl-D-glutamate → UDP-N-acetylmuramoyl-L-alanyl-D-gamma-glutamyl-meso-2-6-diaminopimelate + ADP + Phosphate + H+ in the cytosol. Udp-N-Acetylmuramoyl-L-Alanyl-D-Glutamate:(L)-Meso-2,6-Diaminoheptanedioate Gamma-Ligase (Adp-Forming) (EC 6.3.2.13), encoded by cju:C8J_1543.
- Ala-Ala + UDP-N-acetylmuramoyl-L-alanyl-D-gamma-glutamyl-meso-2-6-diaminopimelate + ATP ⇌ UDP-N-acetylmuramoyl-L-alanyl-D-glutamyl-6-carboxy-L-lysyl-D-alanyl- D-alanine + ADP + Phosphate + H+ in the cytosol. UDP-N-acetylmuramoyl-L-alanyl-D-glutamyl-meso-2,6-diaminopimeloyl-D-alanyl-D-alanine synthetase (EC 6.3.2.10, 6.3.2.15), encoded by kim:G3T16_04170 or cju:C8J_0746 or hmo:HM1_1592.

Genes: cjv:MTVDSCj20_0205, cju:C8J_0989, tid:Thein_0755, cju:C8J_1430, cju:C8J_0291, kim:G3T16_04170, cju:C8J_0746, hmo:HM1_1592, cju:C8J_0166, cju:C8J_1506, cju:C8J_1543, cju:C8J_0186

Subsystem: Lysine biosynthesis